One subsystem of Lplantarum.tcds.top4.gramPosN.cim8.manual (NoraBeier/cAAMsGEMs_of_SIHUMIx), a genome-scale metabolic model of an organism or community that the file does not name: 3 reactions and 7 genes.
The model file names no subsystems; reactions are grouped by the subsystem or pathway that their identifiers have in BiGG, VMH, KEGG or MetaCyc, so a group may be only a fragment of its pathway.

1. FMN reductase  NADPH dependent
   FMN + H+ + NADPH -> Flavin mononucleotide reduced + NADP+  (cytosol)
   Genes: lcl_CP039121_1_prot_QMW83836_1_2406
   MetaNetX MNXR99608

2. Menaquinol oxidase  71 protons
   2 H+ [cytosol] + Menaquinol 7 [cytosol] + 0.5 O2 [cytosol] -> H2O [cytosol] + 2 H+ [extracellular space] + Menaquinone 7 [cytosol]
   Genes: lcl_CP039121_1_prot_QMW83610_1_2166 or (lcl_CP039121_1_prot_QMW83607_1_2163 and lcl_CP039121_1_prot_QMW83608_1_2164 and lcl_CP039121_1_prot_QMW83609_1_2165)
   MetaNetX MNXR97037

3. NADH dehydrogenase  Menaquinone 7  no proton
   H+ + Menaquinone 7 + NADH -> Menaquinol 7 + NAD+  (cytosol)
   Genes: lcl_CP039121_1_prot_QMW83655_1_2215 or lcl_CP039121_1_prot_QMW84209_1_2801
   Rhea 35559, 35560; MetaNetX MNXR101871

Subsystem: Membrane bioenergetics